One subsystem of ViNE_precursor (diCenzo-GC/ViNE_Reconstruction), a genome-scale metabolic model of an organism or community that the file does not name: 21 reactions and 56 genes.

1. inositol 3-α-galactosyltransferase
   Leave_MYO-INOSITOL + Leave_UDP-GALACTOSE => Leave_PROTON + Leave_UDP + Leave_CPD-458  (C)
   Genes: Leave_MtrunA17Chr7g0271581 or Leave_MtrunA17Chr7g0270281 or Leave_MtrunA17Chr3R0161290 or Leave_MtrunA17Chr1g0193031

2. galactinol—raffinose galactosyltransferase
   Leave_CPD-458 + Leave_CPD-1099 => Leave_MYO-INOSITOL + Leave_CPD-170  (C)
   Genes: Leave_MtrunA17Chr8g0380141 or Leave_MtrunA17Chr7g0267991 or Leave_MtrunA17Chr7g0270181 or Leave_MtrunA17Chr1g0201161

3. galactinol—sucrose galactosyltransferase
   Leave_CPD-458 + Leave_SUCROSE => Leave_MYO-INOSITOL + Leave_CPD-1099  (C)

4. inositol 3-α-galactosyltransferase
   Root_UDP-GALACTOSE + Root_MYO-INOSITOL => Root_PROTON + Root_UDP + Root_CPD-458  (C)
   Genes: Root_MtrunA17Chr7g0271581 or Root_MtrunA17Chr7g0270281 or Root_MtrunA17Chr3R0161290 or Root_MtrunA17Chr1g0193031

5. galactinol—raffinose galactosyltransferase
   Root_CPD-458 + Root_CPD-1099 => Root_MYO-INOSITOL + Root_CPD-170  (C)
   Genes: Root_MtrunA17Chr8g0380141 or Root_MtrunA17Chr7g0267991 or Root_MtrunA17Chr7g0270181 or Root_MtrunA17Chr1g0201161

6. galactinol—sucrose galactosyltransferase
   Root_SUCROSE + Root_CPD-458 => Root_MYO-INOSITOL + Root_CPD-1099  (C)

7. inositol 3-α-galactosyltransferase
   NoduleI_UDP-GALACTOSE + NoduleI_MYO-INOSITOL => NoduleI_PROTON + NoduleI_UDP + NoduleI_CPD-458  (C)
   Genes: NoduleI_MtrunA17Chr7g0271581 or NoduleI_MtrunA17Chr7g0270281 or NoduleI_MtrunA17Chr3R0161290 or NoduleI_MtrunA17Chr1g0193031

8. galactinol—raffinose galactosyltransferase
   NoduleI_CPD-458 + NoduleI_CPD-1099 => NoduleI_MYO-INOSITOL + NoduleI_CPD-170  (C)
   Genes: NoduleI_MtrunA17Chr8g0380141 or NoduleI_MtrunA17Chr7g0267991 or NoduleI_MtrunA17Chr7g0270181 or NoduleI_MtrunA17Chr1g0201161

9. galactinol—sucrose galactosyltransferase
   NoduleI_SUCROSE + NoduleI_CPD-458 => NoduleI_MYO-INOSITOL + NoduleI_CPD-1099  (C)

10. inositol 3-α-galactosyltransferase
   NoduleIId_UDP-GALACTOSE + NoduleIId_MYO-INOSITOL => NoduleIId_PROTON + NoduleIId_UDP + NoduleIId_CPD-458  (C)
   Genes: NoduleIId_MtrunA17Chr7g0271581 or NoduleIId_MtrunA17Chr7g0270281 or NoduleIId_MtrunA17Chr3R0161290 or NoduleIId_MtrunA17Chr1g0193031

11. galactinol—raffinose galactosyltransferase
   NoduleIId_CPD-458 + NoduleIId_CPD-1099 => NoduleIId_MYO-INOSITOL + NoduleIId_CPD-170  (C)
   Genes: NoduleIId_MtrunA17Chr8g0380141 or NoduleIId_MtrunA17Chr7g0267991 or NoduleIId_MtrunA17Chr7g0270181 or NoduleIId_MtrunA17Chr1g0201161

12. galactinol—sucrose galactosyltransferase
   NoduleIId_SUCROSE + NoduleIId_CPD-458 => NoduleIId_MYO-INOSITOL + NoduleIId_CPD-1099  (C)

13. inositol 3-α-galactosyltransferase
   NoduleIIp_UDP-GALACTOSE + NoduleIIp_MYO-INOSITOL => NoduleIIp_PROTON + NoduleIIp_UDP + NoduleIIp_CPD-458  (C)
   Genes: NoduleIIp_MtrunA17Chr7g0271581 or NoduleIIp_MtrunA17Chr7g0270281 or NoduleIIp_MtrunA17Chr3R0161290 or NoduleIIp_MtrunA17Chr1g0193031

14. galactinol—raffinose galactosyltransferase
   NoduleIIp_CPD-458 + NoduleIIp_CPD-1099 => NoduleIIp_MYO-INOSITOL + NoduleIIp_CPD-170  (C)
   Genes: NoduleIIp_MtrunA17Chr8g0380141 or NoduleIIp_MtrunA17Chr7g0267991 or NoduleIIp_MtrunA17Chr7g0270181 or NoduleIIp_MtrunA17Chr1g0201161

15. galactinol—sucrose galactosyltransferase
   NoduleIIp_SUCROSE + NoduleIIp_CPD-458 => NoduleIIp_MYO-INOSITOL + NoduleIIp_CPD-1099  (C)

16. inositol 3-α-galactosyltransferase
   NoduleIZ_UDP-GALACTOSE + NoduleIZ_MYO-INOSITOL => NoduleIZ_PROTON + NoduleIZ_UDP + NoduleIZ_CPD-458  (C)
   Genes: NoduleIZ_MtrunA17Chr7g0271581 or NoduleIZ_MtrunA17Chr7g0270281 or NoduleIZ_MtrunA17Chr3R0161290 or NoduleIZ_MtrunA17Chr1g0193031

17. galactinol—raffinose galactosyltransferase
   NoduleIZ_CPD-458 + NoduleIZ_CPD-1099 => NoduleIZ_MYO-INOSITOL + NoduleIZ_CPD-170  (C)
   Genes: NoduleIZ_MtrunA17Chr8g0380141 or NoduleIZ_MtrunA17Chr7g0267991 or NoduleIZ_MtrunA17Chr7g0270181 or NoduleIZ_MtrunA17Chr1g0201161

18. galactinol—sucrose galactosyltransferase
   NoduleIZ_SUCROSE + NoduleIZ_CPD-458 => NoduleIZ_MYO-INOSITOL + NoduleIZ_CPD-1099  (C)

19. inositol 3-α-galactosyltransferase
   NoduleIII_UDP-GALACTOSE + NoduleIII_MYO-INOSITOL => NoduleIII_PROTON + NoduleIII_UDP + NoduleIII_CPD-458  (C)
   Genes: NoduleIII_MtrunA17Chr7g0271581 or NoduleIII_MtrunA17Chr7g0270281 or NoduleIII_MtrunA17Chr3R0161290 or NoduleIII_MtrunA17Chr1g0193031

20. galactinol—raffinose galactosyltransferase
   NoduleIII_CPD-458 + NoduleIII_CPD-1099 => NoduleIII_MYO-INOSITOL + NoduleIII_CPD-170  (C)
   Genes: NoduleIII_MtrunA17Chr8g0380141 or NoduleIII_MtrunA17Chr7g0267991 or NoduleIII_MtrunA17Chr7g0270181 or NoduleIII_MtrunA17Chr1g0201161

21. galactinol—sucrose galactosyltransferase
   NoduleIII_SUCROSE + NoduleIII_CPD-458 => NoduleIII_MYO-INOSITOL + NoduleIII_CPD-1099  (C)

Subsystem: stachyose biosynthesis